One subsystem of ecModel_batch (SysBioChalmers/EnzymeConstrained_humanModels), a genome-scale metabolic model of Homo sapiens: 61 reactions and 30 genes.

1. (arm)
   ATP + H+ + selenate => pmet_HMR_7128  (cytosol)
   Genes: PAPSS1 or PAPSS2

2. (No1)
   6.3131e-05 prot_O43252 [extracellular] + pmet_HMR_7128 [cytosol] => adenylylselenate [cytosol] + PPi [cytosol]
   Genes: PAPSS1

3. (arm)
   adenylylselenate + ATP => pmet_HMR_7129  (cytosol)
   Genes: PAPSS1 or PAPSS2

4. (No1)
   6.3131e-05 prot_O43252 [extracellular] + pmet_HMR_7129 [cytosol] => 3-phosphoadenylylselenate [cytosol] + ADP [cytosol] + H+ [cytosol]
   Genes: PAPSS1

5. HMR_7130
   3-phosphoadenylylselenate + NADPH => H+ + NADP+ + PAP + selenite  (cytosol)

6. (arm)
   4 H+ + 3 NADPH + selenite => pmet_HMR_7131  (cytosol)
   Genes: TXNRD2 or TXNRD3 or TXNRD1 or ENSG00000283374

7. (No1)
   2.5025e-05 prot_Q9NNW7 [extracellular] + pmet_HMR_7131 [cytosol] => 3 H2O [cytosol] + 3 NADP+ [cytosol] + selenide [cytosol]
   Genes: TXNRD2

8. (arm)
   ATP + H2O + selenide => pmet_HMR_7132  (cytosol)
   Genes: SEPHS1 or SEPHS2

9. (No1)
   pmet_HMR_7132 [cytosol] + 1.5533e-05 prot_P49903 [extracellular] => AMP [cytosol] + Pi [cytosol] + selenophosphate [cytosol]
   Genes: SEPHS1

10. (No2)
   pmet_HMR_7132 [cytosol] + 1.5533e-05 prot_Q99611 [extracellular] => AMP [cytosol] + Pi [cytosol] + selenophosphate [cytosol]
   Genes: SEPHS2

11. (No1)
   alanine [cytosol] + H+ [cytosol] + pyridoxal-phosphate [cytosol] + selenide [cytosol] + 6.0386e-06 prot_Q96I15 [extracellular] => pyridoxine-phosphate [cytosol] + selenocysteine [cytosol]
   Genes: SCLY

12. (reversible) (No1)
   pyridoxine-phosphate [cytosol] + selenocysteine [cytosol] + 6.0386e-06 prot_Q96I15 [extracellular] => alanine [cytosol] + H+ [cytosol] + pyridoxal-phosphate [cytosol] + selenide [cytosol]
   Genes: SCLY

13. (reversible) (arm)
   3 H2O + 3 NADP+ + selenide => pmet_HMR_7131_REV  (cytosol)
   Genes: TXNRD2 or TXNRD3 or TXNRD1 or ENSG00000283374

14. (reversible) (No1)
   5.9647e-06 prot_Q9NNW7 [extracellular] + pmet_HMR_7131_REV [cytosol] => 4 H+ [cytosol] + 3 NADPH [cytosol] + selenite [cytosol]
   Genes: TXNRD2

15. (reversible) (No2)
   5.9647e-06 prot_Q86VQ6 [extracellular] + pmet_HMR_7131_REV [cytosol] => 4 H+ [cytosol] + 3 NADPH [cytosol] + selenite [cytosol]
   Genes: TXNRD3

16. (reversible) (No3)
   5.9647e-06 prot_Q16881 [extracellular] + pmet_HMR_7131_REV [cytosol] => 4 H+ [cytosol] + 3 NADPH [cytosol] + selenite [cytosol]
   Genes: TXNRD1

17. (reversible), EC 2.1.1.9
   SAM + selenocysteine => H+ + SAH + se-methyl-L-selenocysteine  (cytosol)

18. HMR_7140, EC 2.1.1.9
   H+ + SAH + se-methyl-L-selenocysteine => SAM + selenocysteine  (cytosol)

19. (reversible) (No1)
   2-oxobutyrate [cytosol] + H+ [cytosol] + NH3 [cytosol] + selenocysteine [cytosol] + 3.7037e-05 prot_P32929 [extracellular] => H2O [cytosol] + selenocystathionine [cytosol]
   Genes: CTH

20. (No1)
   H2O [cytosol] + selenocystathionine [cytosol] + 3.7037e-05 prot_P32929 [extracellular] => 2-oxobutyrate [cytosol] + H+ [cytosol] + NH3 [cytosol] + selenocysteine [cytosol]
   Genes: CTH

21. (reversible) (No1)
   2-oxobutyrate [cytosol] + H+ [cytosol] + methaneselenol [cytosol] + NH3 [cytosol] + 3.7037e-05 prot_P32929 [extracellular] => H2O [cytosol] + selenomethionine [cytosol]
   Genes: CTH

22. (No1)
   H2O [cytosol] + selenomethionine [cytosol] + 3.7037e-05 prot_P32929 [extracellular] => 2-oxobutyrate [cytosol] + H+ [cytosol] + methaneselenol [cytosol] + NH3 [cytosol]
   Genes: CTH

23. (arm)
   H+ + NADPH + O2 + selenomethionine => pmet_HMR_7138  (cytosol)
   Genes: FMO3 or FMO1 or FMO4 or FMO2 or FMO5

24. (No1)
   pmet_HMR_7138 [cytosol] + 1.177e-05 prot_P31513 [extracellular] => H2O [cytosol] + NADP+ [cytosol] + selenomethionine-se-oxide [cytosol]
   Genes: FMO3

25. (No2)
   pmet_HMR_7138 [cytosol] + 1.177e-05 prot_Q01740 [extracellular] => H2O [cytosol] + NADP+ [cytosol] + selenomethionine-se-oxide [cytosol]
   Genes: FMO1

26. (No3)
   pmet_HMR_7138 [cytosol] + 1.177e-05 prot_P31512 [extracellular] => H2O [cytosol] + NADP+ [cytosol] + selenomethionine-se-oxide [cytosol]
   Genes: FMO4

27. (No4)
   pmet_HMR_7138 [cytosol] + 1.177e-05 prot_Q99518 [extracellular] => H2O [cytosol] + NADP+ [cytosol] + selenomethionine-se-oxide [cytosol]
   Genes: FMO2

28. (No5)
   pmet_HMR_7138 [cytosol] + 1.177e-05 prot_P49326 [extracellular] => H2O [cytosol] + NADP+ [cytosol] + selenomethionine-se-oxide [cytosol]
   Genes: FMO5

29. (arm)
   ATP + H2O + selenomethionine => pmet_HMR_7139  (cytosol)
   Genes: MAT2B or MAT1A or MAT2A

30. (No1)
   3.1458 prot_Q9NZL9 [extracellular] + pmet_HMR_7139 [cytosol] => Pi [cytosol] + PPi [cytosol] + se-adenosylselenomethionine [cytosol]
   Genes: MAT2B

31. (reversible) (arm)
   Pi + PPi + se-adenosylselenomethionine => pmet_HMR_7139_REV  (cytosol)
   Genes: MAT2B or MAT1A or MAT2A

32. (reversible) (No1)
   4.1708e-07 prot_Q9NZL9 [extracellular] + pmet_HMR_7139_REV [cytosol] => ATP [cytosol] + H2O [cytosol] + selenomethionine [cytosol]
   Genes: MAT2B

33. (arm)
   ATP + selenomethionine + tRNA(met) => pmet_HMR_7620  (cytosol)
   Genes: MARS1 or MARS2

34. (No1)
   pmet_HMR_7620 [cytosol] + 0.0084175 prot_P56192 [extracellular] => AMP [cytosol] + PPi [cytosol] + selenomethionyl-tRNA(met) [cytosol]
   Genes: MARS1

35. (No2)
   pmet_HMR_7620 [cytosol] + 0.0084175 prot_Q96GW9 [extracellular] => AMP [cytosol] + PPi [cytosol] + selenomethionyl-tRNA(met) [cytosol]
   Genes: MARS2

36. (reversible) (No2)
   4.1708e-07 prot_Q00266 [extracellular] + pmet_HMR_7139_REV [cytosol] => ATP [cytosol] + H2O [cytosol] + selenomethionine [cytosol]
   Genes: MAT1A

37. (reversible) (No3)
   4.1708e-07 prot_P31153 [extracellular] + pmet_HMR_7139_REV [cytosol] => ATP [cytosol] + H2O [cytosol] + selenomethionine [cytosol]
   Genes: MAT2A

38. (No2)
   3.1458 prot_Q00266 [extracellular] + pmet_HMR_7139 [cytosol] => Pi [cytosol] + PPi [cytosol] + se-adenosylselenomethionine [cytosol]
   Genes: MAT1A

39. (No3)
   3.1458 prot_P31153 [extracellular] + pmet_HMR_7139 [cytosol] => Pi [cytosol] + PPi [cytosol] + se-adenosylselenomethionine [cytosol]
   Genes: MAT2A

40. (No1)
   H2O [cytosol] + selenocystathionine [cytosol] + 7.1225e-06 prot_P35520 [extracellular] => selenohomocysteine [cytosol] + serine [cytosol]
   Genes: CBS

41. (reversible) (arm)
   adenosine + selenohomocysteine => pmet_HMR_7136_REV  (cytosol)
   Genes: AHCY or AHCYL2 or AHCYL1

42. (reversible) (No1)
   4.1671e-08 prot_P23526 [extracellular] + pmet_HMR_7136_REV [cytosol] => H2O [cytosol] + se-adenosyl-L-selenohomocysteine [cytosol]
   Genes: AHCY

43. (arm)
   H2O + se-adenosyl-L-selenohomocysteine => pmet_HMR_7136  (cytosol)
   Genes: AHCY or AHCYL2 or AHCYL1

44. (No1)
   4.1671e-08 prot_P23526 [extracellular] + pmet_HMR_7136 [cytosol] => adenosine [cytosol] + selenohomocysteine [cytosol]
   Genes: AHCY

45. (No2)
   4.1671e-08 prot_Q96HN2 [extracellular] + pmet_HMR_7136 [cytosol] => adenosine [cytosol] + selenohomocysteine [cytosol]
   Genes: AHCYL2

46. (No3)
   4.1671e-08 prot_O43865 [extracellular] + pmet_HMR_7136 [cytosol] => adenosine [cytosol] + selenohomocysteine [cytosol]
   Genes: AHCYL1

47. (reversible) (No2)
   4.1671e-08 prot_Q96HN2 [extracellular] + pmet_HMR_7136_REV [cytosol] => H2O [cytosol] + se-adenosyl-L-selenohomocysteine [cytosol]
   Genes: AHCYL2

48. (reversible) (No3)
   4.1671e-08 prot_O43865 [extracellular] + pmet_HMR_7136_REV [cytosol] => H2O [cytosol] + se-adenosyl-L-selenohomocysteine [cytosol]
   Genes: AHCYL1

49. (No1)
   H2O [cytosol] + se-methyl-L-selenocysteine [cytosol] + 6.0386e-06 prot_Q96I15 [extracellular] => H+ [cytosol] + methaneselenol [cytosol] + NH3 [cytosol] + pyruvate [cytosol]
   Genes: SCLY

50. (No2)
   2.5025e-05 prot_Q86VQ6 [extracellular] + pmet_HMR_7131 [cytosol] => 3 H2O [cytosol] + 3 NADP+ [cytosol] + selenide [cytosol]
   Genes: TXNRD3

51. (No3)
   2.5025e-05 prot_Q16881 [extracellular] + pmet_HMR_7131 [cytosol] => 3 H2O [cytosol] + 3 NADP+ [cytosol] + selenide [cytosol]
   Genes: TXNRD1

52. (No2)
   6.3131e-05 prot_O95340 [extracellular] + pmet_HMR_7129 [cytosol] => 3-phosphoadenylylselenate [cytosol] + ADP [cytosol] + H+ [cytosol]
   Genes: PAPSS2

53. (No2)
   6.3131e-05 prot_O95340 [extracellular] + pmet_HMR_7128 [cytosol] => adenylylselenate [cytosol] + PPi [cytosol]
   Genes: PAPSS2

54. (No1)
   D-alanine [peroxisome] + H2O [peroxisome] + O2 [peroxisome] + 1.8896e-05 prot_P14920 [extracellular] => H+ [peroxisome] + H2O2 [peroxisome] + NH3 [peroxisome] + pyruvate [peroxisome]
   Genes: DAO

55. (arm)
   DNA + se-adenosylselenomethionine => pmet_HMR_8640  (nucleus)
   Genes: (DNMT3B and DNMT1) or TRDMT1 or DNMT3A or DNMT3L

56. (No1)
   0.021368 prot_P26358 [extracellular] + 0.021368 prot_Q9UBC3 [extracellular] + pmet_HMR_8640 [nucleus] => DNA-5-methylcytosine [nucleus] + H+ [nucleus] + se-adenosyl-L-selenohomocysteine [nucleus]
   Genes: DNMT3B and DNMT1

57. (No2)
   0.021368 prot_O14717 [extracellular] + pmet_HMR_8640 [nucleus] => DNA-5-methylcytosine [nucleus] + H+ [nucleus] + se-adenosyl-L-selenohomocysteine [nucleus]
   Genes: TRDMT1

58. (No3)
   0.021368 prot_Q9Y6K1 [extracellular] + pmet_HMR_8640 [nucleus] => DNA-5-methylcytosine [nucleus] + H+ [nucleus] + se-adenosyl-L-selenohomocysteine [nucleus]
   Genes: DNMT3A

59. (No4)
   0.021368 prot_Q9UJW3 [extracellular] + pmet_HMR_8640 [nucleus] => DNA-5-methylcytosine [nucleus] + H+ [nucleus] + se-adenosyl-L-selenohomocysteine [nucleus]
   Genes: DNMT3L

60. (No1)
   D-arginine [peroxisome] + H2O [peroxisome] + O2 [peroxisome] + 6.9444e-06 prot_P14920 [extracellular] => 5-guanidino-2-oxopentanoate [peroxisome] + H+ [peroxisome] + H2O2 [peroxisome] + NH3 [peroxisome]
   Genes: DAO

61. (No1)
   D-ornithine [peroxisome] + H2O [peroxisome] + O2 [peroxisome] + 6.9444e-06 prot_P14920 [extracellular] => 5-amino-2-oxopentanoic acid [peroxisome] + H+ [peroxisome] + H2O2 [peroxisome] + NH3 [peroxisome]
   Genes: DAO

Genes: PAPSS1, PAPSS2, TXNRD2, TXNRD3, TXNRD1, ENSG00000283374, SEPHS1, SEPHS2, SCLY, CTH, CBS, AHCY, AHCYL2, AHCYL1, FMO3, FMO1, FMO4, FMO2, FMO5, MAT2B, MAT1A, MAT2A, MARS1, MARS2, DAO, DNMT3B, DNMT1, TRDMT1, DNMT3A, DNMT3L

Subsystem: Metabolism of other amino acids